Pentose and glucuronate interconversions in an organism or community that the file does not name
Subsystem of agita_genomic (mishakula-group/Dechloromonas_agitata_GSM), a genome-scale metabolic model of an organism or community that the file does not name. It holds 8 reactions and 6 genes.
The model file names no subsystems; reactions are grouped by the subsystem or pathway that their identifiers have in BiGG, VMH, KEGG or MetaCyc, so a group may be only a fragment of its pathway.

reaction | equation | compartment | EC | gene rule | PMID
2,5-dioxopentanoate:NADP+ 5-oxidoreductase | 2,5-Dioxopentanoate + H2O-c0 + NADP-c0 <=> 2-Oxoglutarate-c0 + 2 H+-c0 + NADPH-c0 | cytosol | 1.2.1.26 | NZ_KI912532_1_1338042_1336603 or NZ_KI912532_1_1972421_1970919 | -
UDP-glucose:NAD+ 6-oxidoreductase | H2O-c0 + 2 NAD-c0 + UDP-glucose-c0 <=> 3 H+-c0 + 2 NADH-c0 + UDPglucuronate-c0 | cytosol | 1.1.1.22 | NZ_KI912532_1_3303492_3302176 | -
L-Arabitol:NAD+ 1-oxidoreductase | L-Lyxitol-c0 + NAD-c0 <=> L-Arabinose + H+-c0 + NADH-c0 | cytosol | 1.1.1.21, 1.1.1.139 | NZ_KI912532_1_2258826_2259962 | -
xylitol:NADP+ oxidoreductase | NADP-c0 + Xylitol-c0 <=> alpha-D-Xylose + H+-c0 + NADPH-c0 | cytosol | 1.1.1.21, 1.1.1.139 | NZ_KI912532_1_2258826_2259962 | -
xylitol:NADP+ oxidoreductase | NADP-c0 + Xylitol-c0 <=> beta-D-Xylose + H+-c0 + NADPH-c0 | cytosol | 1.1.1.21, 1.1.1.139 | NZ_KI912532_1_2258826_2259962 | -
UTP:alpha-D-glucose-1-phosphate uridylyltransferase | Glucose-1-phosphate-c0 + UTP-c0 <=> PPi-c0 + UDP-glucose-c0 | cytosol | 2.7.7.64, 2.7.7.9 | NZ_KI912532_1_2857514_2856669 | -
L-Arabitol:NADP+ 1-oxidoreductase | L-Lyxitol-c0 + NADP-c0 => L-Arabinose + H+-c0 + NADPH-c0 | cytosol | 1.1.1.21, 1.1.1.139 | NZ_KI912532_1_2258826_2259962 | - Closed in the default model.
Ribulose Phosphate 3 Epimerase | L-ribulose-5-phosphate-c0 <=> L-Xylulose 5-phosphate-c0 | cytosol | 5.1.3.1 | NZ_KI912532_1_1704640_1705329 | -

Genes: NZ_KI912532_1_1338042_1336603, NZ_KI912532_1_1972421_1970919, NZ_KI912532_1_3303492_3302176, NZ_KI912532_1_2857514_2856669, NZ_KI912532_1_2258826_2259962, NZ_KI912532_1_1704640_1705329